Oxidative Phosphorylation in Chlamydia avium 10DC88
Subsystem of KBase model GCF_000583875.1, a genome-scale metabolic model of Chlamydia avium 10DC88. It holds 3 reactions and 5 genes.
The model file names no subsystems; reactions are grouped by the subsystem or pathway that their identifiers have in BiGG, VMH, KEGG or MetaCyc, so a group may be only a fragment of its pathway.

- 2 H+ [cytosol] + H2 [cytosol] + Ubiquinone-8 [cytosol] -> 2 H+ [extracellular space] + Ubiquinol-8 [cytosol]. hydrogenase (ubiquinone-8: 2 protons) (EC 1.18.99.1), encoded by RT28_RS02135.
- FADH2 + Ubiquinone-8 -> FAD + H+ + Ubiquinol-8 in the cytosol. succinate dehyrdogenase, encoded by (RT28_RS03600 and RT28_RS03605) or RT28_RS03610.
- 0.5 O2 [cytosol] + 2 H+ [cytosol] + Menaquinol 8 [cytosol] -> H2O [cytosol] + 2 H+ [extracellular space] + Menaquinone 8 [cytosol]. cytochrome oxidase bd (menaquinol-8: 2 protons), encoded by RT28_RS02135 or RT28_RS02130 or RT28_RS03610.